One subsystem of SRR9205694.asm1 (Gibbons-Lab/2021_microbiome_course_data), a genome-scale metabolic model of an organism or community that the file does not name: 3 reactions and 4 genes.
The model file names no subsystems; reactions are grouped by the subsystem or pathway that their identifiers have in BiGG, VMH, KEGG or MetaCyc, so a group may be only a fragment of its pathway.

1. Phosphoribosylamine---glycine ligase, EC 6.3.4.13
   ATP + Glycine + 5-Phospho-beta-D-ribosylamine ⇌ ADP + N1-(5-Phospho-D-ribosyl)glycinamide + H+ + Phosphate  (cytosol)
   Genes: k141_7_14

2. Phosphoribosylformylglycinamidine cyclo-ligase, EC 6.3.3.1
   ATP + 2-(Formamido)-N1-(5-phospho-D-ribosyl)acetamidine → ADP + 5-amino-1-(5-phospho-D-ribosyl)imidazole + Phosphate + H+  (cytosol)
   Genes: k141_7_17

3. Phosphoribosylaminoimidazole carboxylase  ATP dependent
   5-amino-1-(5-phospho-D-ribosyl)imidazole + ATP + CO2 + H2O → 5-amino-1-(5-phospho-D-ribosyl)imidazole-4-carboxylate + ADP + 2 H+ + Phosphate  (cytosol)
   Genes: k141_7_21 and k141_7_22

Genes: k141_7_21, k141_7_22, k141_7_14, k141_7_17

Subsystem: Purine metabolism (De novo)